Aminobenzoate degradation in Burkholderia phymatum (strain DSM 17167 / STM815)
Subsystem of Path2Models BMID000000141710, a genome-scale metabolic model of Burkholderia phymatum (strain DSM 17167 / STM815). It holds 30 reactions and 56 genes.
The model assigns no subsystems; reactions are grouped by the KEGG pathway of their KEGG reaction, so a group may be only a fragment of its pathway. Arrows are two-way because the pipeline did not curate directions.

reaction | equation | compartment | EC | gene rule | PMID
(S)-3-Hydroxybutanoyl-CoA hydro-lyase | H2O + crotonoyl-CoA(4-) <=> (S)-3-hydroxybutanoyl-CoA(4-) | intracellular | 4.2.1.-, 4.2.1.116, 4.2.1.17, 4.2.1.55 | Bphy_0198 or Bphy_2431 or Bphy_2688 or MetaCyc_GI4Z_6494_MONOMER or MetaCyc_GI4Z_6747_MONOMER or MetaCyc_GI4Z_7143_MONOMER or MetaCyc_GI4Z_3248_MONOMER or MetaCyc_GI4Z_3629_MONOMER or MetaCyc_GI4Z_4145_MONOMER or MetaCyc_GI4Z_4915_MONOMER or MetaCyc_GI4Z_4961_MONOMER or MetaCyc_GI4Z_5208_MONOMER or MetaCyc_GI4Z_5209_MONOMER or MetaCyc_GI4Z_5356_MONOMER or MetaCyc_GI4Z_201_MONOMER or MetaCyc_GI4Z_393_MONOMER or MetaCyc_GI4Z_771_MONOMER or MetaCyc_GI4Z_2033_MONOMER or MetaCyc_GI4Z_2481_MONOMER or MetaCyc_GI4Z_2746_MONOMER or MetaCyc_GI4Z_2749_MONOMER | -
2-pyrone-4,6-dicarboxylate lactonohydrolase | H(+) + (1E)-4-oxobut-1-ene-1,2,4-tricarboxylate <=> 2-oxo-2H-pyran-4,6-dicarboxylate + H2O | intracellular | 3.1.1.57 | Bphy_3206 or MetaCyc_GI4Z_3275_MONOMER | -
2-hydroxy-2-hydropyrone-4,6-dicarboxylate:NAD+ 6-oxidoreductase | H(+) + NADH(2-) + 2-oxo-2H-pyran-4,6-dicarboxylate <=> 4-carboxy-2-hydroxymuconate semialdehyde hemiacetal + NAD(+) | intracellular | 1.1.1.312, 1.2.1.45 | Bphy_3203 | -
4-carboxy-2-hydroxymuconate semialdehyde hemiacetal:NADP+ 2-oxidoreductase | H(+) + 2-oxo-2H-pyran-4,6-dicarboxylate + NADPH <=> 4-carboxy-2-hydroxymuconate semialdehyde hemiacetal + NADP(+) | intracellular | 1.1.1.312, 1.2.1.45 | Bphy_3203 or MetaCyc_GI4Z_3272_MONOMER | -
2-Hydroxy-2-hydropyrone-4,6-dicarboxylate lyase (decyclizing) | 4-carboxy-2-hydroxymuconate semialdehyde hemiacetal <=> 4-Carboxy-2-hydroxymuconate semialdehyde | intracellular | 5.5.1.1 | Bphy_3203 | -
Protocatechuate:oxygen 4,5-oxidoreductase (decyclizing) | H(+) + 4-Carboxy-2-hydroxymuconate semialdehyde <=> 3,4-dihydroxybenzoate + dioxygen | intracellular | 1.13.11.8 | Bphy_3204 or Bphy_3205 or MetaCyc_GI4Z_3274_MONOMER or MetaCyc_GI4Z_6455_MONOMER or MetaCyc_GI4Z_3273_MONOMER | -
vanillate:oxygen oxidoreductase (demethylating) | H2O + 3,4-dihydroxybenzoate + formaldehyde + NAD(+) <=> H(+) + NADH(2-) + dioxygen + vanillate | intracellular | 1.14.13.82 | Bphy_3200 or Bphy_4880 | -
anthranilyl-CoA,NADH:oxygen oxidoreductase (de-aromatizing) | H2O + 2 NAD(+) + 2-Amino-5-oxo-cyclohex-1-enecarboxy-CoA <=> H(+) + 2 NADH(2-) + anthraniloyl-CoA(4-) + dioxygen | intracellular | 1.14.13.40 | Bphy_4068 | -
anthranilyl-CoA,NADH:oxygen oxidoreductase (de-aromatizing) | H2O + 2 NADP(+) + 2-Amino-5-oxo-cyclohex-1-enecarboxy-CoA <=> H(+) + anthraniloyl-CoA(4-) + dioxygen + 2 NADPH | intracellular | 1.14.13.40 | Bphy_4068 | -
Anthranilate:CoA ligase (AMP-forming) | diphosphate(3-) + anthraniloyl-CoA(4-) + AMP <=> CoA + anthranilate + ATP | intracellular | 6.2.1.32 | Bphy_4075 | -
Anthranilate,NADH:oxygen oxidoreductase (1,2-hydroxylating, deaminating, decarboxylating) | 3 H(+) + NADH(2-) + anthranilate + dioxygen <=> CO(2) + NH4(+) + catechol + NAD(+) | intracellular | 1.14.12.1 | Bphy_4231 or Bphy_4243 or Bphy_6777 or Bphy_6979 or Bphy_7180 | -
Anthranilate,NADPH:oxygen oxidoreductase (1,2-hydroxylating, deaminating, decarboxylating) | 3 H(+) + anthranilate + dioxygen + NADPH <=> CO(2) + NH4(+) + catechol + NADP(+) | intracellular | 1.14.12.1 | Bphy_4231 or Bphy_4243 or Bphy_6777 or Bphy_6979 or Bphy_7180 | -
phenol,NADPH:oxogen oxidoreductase (2-hydroxylating) | H(+) + phenol + dioxygen + NADPH <=> catechol + H2O + NADP(+) | intracellular | 1.14.13.7 | Bphy_6383 or MetaCyc_GI4Z_6461_MONOMER | -
R06851 | H2O + NADP(+) + benzene-1,2,4-triol <=> H(+) + hydroquinone + dioxygen + NADPH | intracellular | 1.14.13.- | Bphy_0510 | -
Gallate:oxygen 4,5-oxidoreductase (decyclizing) | 2 H(+) + (1E)-4-oxobut-1-ene-1,2,4-tricarboxylate <=> dioxygen + gallate | intracellular | 1.13.11.57, 1.13.11.8 | Bphy_6377 or Bphy_3204 or Bphy_3205 | -
3-O-Methylgallate:oxygen 4,5-oxidoreductase (decyclizing) | H(+) + 2-oxo-2H-pyran-4,6-dicarboxylate + methanol <=> 3-O-methylgallate + dioxygen | intracellular | 1.13.11.-, 1.13.11.8 | Bphy_3204 or Bphy_3205 | -
3-O-methylgallate:oxygen 3,4-oxidoreductase (decyclizing) | H(+) + 4-carboxy-2-hydroxy-6-methoxy-6-oxohexa-2,4-dienoate <=> 3-O-methylgallate + dioxygen | intracellular | 1.13.11.-, 1.13.11.8 | Bphy_3204 or Bphy_3205 | -
benzoylformate carboxy-lyase (benzaldehyde-forming) | H(+) + phenylglyoxylate <=> CO(2) + benzaldehyde | intracellular | 4.1.1.7 | Bphy_6157 or MetaCyc_GI4Z_6235_MONOMER | -
4-Hydroxybenzoylformate carboxy-lyase | H(+) + 4-hydroxyphenylglyoxylate <=> CO(2) + 4-hydroxybenzaldehyde | intracellular | 4.1.1.7 | Bphy_6157 or MetaCyc_GI4Z_6235_MONOMER | -
Nitrile aminohydrolase | 2 H2O + benzonitrile <=> NH4(+) + benzoate | intracellular | 3.5.5.1, 3.5.5.5, 3.5.5.7 | Bphy_2508 | -
benzoate:CoA ligase (AMP-forming) | diphosphate(3-) + AMP + benzoyl-CoA <=> CoA + benzoate + ATP | intracellular | 6.2.1.25 | Bphy_1543 or MetaCyc_GI4Z_1581_MONOMER | -
Benzoyl phosphate phosphohydrolase | H2O + Benzoyl phosphate <=> 2 H(+) + benzoate + phosphate | intracellular | 3.6.1.7 | Bphy_4125 | -
Acylamide aminohydrolase | H2O + benzamide <=> NH4(+) + benzoate | intracellular | 3.5.1.13, 3.5.1.4, 3.5.5.1 | Bphy_0110 or Bphy_4842 | -
R07668 | H(+) + cob(I)alamin + vanillate <=> 3,4-dihydroxybenzoate + Methylcobalamin | intracellular | 2.1.1.- | Bphy_3200 or Bphy_4880 | -
RXN-2.c | 3,4-dihydroxybenzoate + 5-methyltetrahydrofolate(2-) <=> (6S)-5,6,7,8-tetrahydrofolate + vanillate | intracellular | 2.1.1.- | Bphy_3200 or Bphy_4880 | -
4-Nitrophenyl phosphate phosphohydrolase | H2O + 4-nitrophenyl phosphate <=> H(+) + 4-nitrophenolate + phosphate | intracellular | 3.1.3.1, 3.1.3.2, 3.1.3.41 | Bphy_7446 | -
(S)-2-hydroxy-2-phenylacetate:acceptor 2-oxidoreductase | (S)-mandelate + flavin mononucleotide <=> FMNH2 + phenylglyoxylate | intracellular | 1.1.99.31 | Bphy_5156 or Bphy_6162 | -
R04160 | (S)-4-hydroxymandelate + an oxidized electron acceptor <=> 4-hydroxyphenylglyoxylate + AH2 | intracellular | 1.1.99.31 | Bphy_5156 or Bphy_6162 | -
4-Hydroxybenzoate:CoA ligase (AMP-forming) | diphosphate(3-) + AMP + 4-hydroxybenzoyl-CoA(4-) <=> CoA + 4-hydroxybenzoate + ATP | intracellular | 6.2.1.27 | Bphy_4073 | -
1,2,3,5-Tetrahydroxybenzene:1,2,3-trihydroxybenzene hydroxytransferase | pyrogallol + 1,2,3,5-tetrahydroxybenzene <=> phloroglucinol + 1,2,3,5-tetrahydroxybenzene | intracellular | 1.97.1.2 | MetaCyc_GI4Z_3594_MONOMER | -